# Cardiolipin Biosynthesis CL(a-13:0/i-24:0/i-21:0/i-18:0) (SMP0049081, PW049989)

Organism: Homo sapiens
Category: Disease

## Steps
1. NADH + Dihydroxyacetone phosphate + Hydrogen Ion => NAD + Glycerol 3-phosphate; enzyme: Glycerol-3-phosphate dehydrogenase [NAD(+)], cytoplasmic (GPD1)
2. Anteisotridecanoyl-CoA + Glycerol 3-phosphate => Coenzyme A + LPA(a-13:0/0:0); enzyme: Glycerol-3-phosphate acyltransferase 1, mitochondrial (GPAM)
3. Isotetracosanoyl-CoA + LPA(a-13:0/0:0) => Coenzyme A + PA(a-13:0/i-24:0); enzyme: 1-acyl-sn-glycerol-3-phosphate acyltransferase epsilon (AGPAT5)
4. PA(a-13:0/i-24:0) + Cytidine triphosphate => CDP-DG(a-13:0/i-24:0) + Pyrophosphate; enzyme: Phosphatidate cytidylyltransferase 2 (CDS2); EC 2.7.7.41
5. CDP-DG(a-13:0/i-24:0) + Glycerol 3-phosphate => Cytidine monophosphate + PGP(a-13:0/i-24:0); enzyme: CDP-diacylglycerol--glycerol-3-phosphate 3-phosphatidyltransferase, mitochondrial (PGS1); EC 2.7.8.5
6. Water + PGP(a-13:0/i-24:0) => PG(a-13:0/i-24:0) + Phosphate; enzyme: Phosphatidylglycerophosphatase and protein-tyrosine phosphatase 1 (PTPMT1)
7. PG(a-13:0/i-24:0) + CDP-DG(i-21:0/i-18:0) => Cytidine monophosphate + CL(a-13:0/i-24:0/i-21:0/i-18:0); enzyme: Cardiolipin synthase (CRLS1)

## Linked pathways
Glycolysis via Dihydroxyacetone phosphate

## Proteins
Phosphatidate cytidylyltransferase 2 (CDS2, O95674); Cardiolipin synthase (CRLS1, Q9UJA2); CDP-diacylglycerol--glycerol-3-phosphate 3-phosphatidyltransferase, mitochondrial (PGS1, Q32NB8); Glycerol-3-phosphate acyltransferase 1, mitochondrial (GPAM, Q9HCL2); Glycerol-3-phosphate dehydrogenase [NAD(+)], cytoplasmic (GPD1, P21695); Phosphatidylglycerophosphatase and protein-tyrosine phosphatase 1 (PTPMT1, Q8WUK0); 1-acyl-sn-glycerol-3-phosphate acyltransferase epsilon (AGPAT5, Q9NUQ2)

## Metabolites
Anteisotridecanoyl-CoA; CDP-DG(a-13:0/i-24:0); CDP-DG(i-21:0/i-18:0); CL(a-13:0/i-24:0/i-21:0/i-18:0); Coenzyme A; Cytidine monophosphate; Cytidine triphosphate; Dihydroxyacetone phosphate; Glycerol 3-phosphate; Hydrogen Ion; Isotetracosanoyl-CoA; LPA(a-13:0/0:0); NAD; NADH; PA(a-13:0/i-24:0); PG(a-13:0/i-24:0); PGP(a-13:0/i-24:0); Phosphate; Pyrophosphate; Water

## Description
Cardiolipin (CL) is an important component of the inner mitochondrial membrane where it constitutes about 20% of the total lipid composition. It is essential for the optimal function of numerous enzymes that are involved in mitochondrial energy metabolism. (Wikipedia) Cardiolipin biosynthesis occurs mainly in the mitochondria, but there also exists an alternative synthesis route for CDP-diacylglycerol that takes place in the endoplasmic reticulum. This second route may supplement this pathway. All membrane-localized enzymes are coloured dark green in the image. First, dihydroxyacetone phosphate (or glycerone phosphate) from glycolysis is used by the cytosolic enzyme glycerol-3-phosphate dehydrogenase [NAD(+)] to synthesize sn-glycerol 3-phosphate. Second, the mitochondrial outer membrane enzyme glycerol-3-phosphate acyltransferase esterifies an acyl-group to the sn-1 position of sn-glycerol 3-phosphate to form 1-acyl-sn-glycerol 3-phosphate (lysophosphatidic acid or LPA). Third, the enzyme 1-acyl-sn-glycerol-3-phosphate acyltransferase converts LPA into phosphatidic acid (PA or 1,2-diacyl-sn-glycerol 3-phosphate) by esterifying an acyl-group to the sn-2 position of the glycerol backbone. PA is then transferred to the inner mitochondrial membrane to continue cardiolipin synthesis. Fourth, magnesium-dependent phosphatidate cytidylyltransferase catalyzes the conversion of PA into CDP-diacylglycerol. Fifth, CDP-diacylglycerol--glycerol-3-phosphate 3-phosphatidyltransferase synthesizes phosphatidylglycerophosphate (PGP). Sixth, phosphatidylglycerophosphatase and protein-tyrosine phosphatase dephosphorylates PGP to form phosphatidylglycerol (PG). Last, cardiolipin synthase catalyzes the synthesis of cardiolipin by transferring a phosphatidyl group from a second CDP-diacylglycerol to PG. It requires a divalent metal cation cofactor. Newly synthesized cardiolipins undergo remodeling, a process carried out by the enzyme tafazzin. A mutated tafazzin gene disrupts this post-synthetic remodeling and causes Barth syndrome (BTHS), an X-linked human disease (PMID: 16973164). BTHS patients seem to lack acyl specificity and consequently, many potential cardiolipin species can exist (PMID: 16226238).

## References
PMID 16678169, PMID 21173190, PMID 22409430, PMID 18238778, PMID 16460752, PMID 24549054, PMID 7772607, PMID 14702039, PMID 17974005